# Protein export - Mycoplasma sp. 1654_15
KEGG pathway mycp03060
Organism: Mycoplasma sp. 1654_15 (Prokaryotes > Bacteria > Mycoplasmatota > Mycoplasma)
The steps and any description are KEGG's general ones. This genome's genes are matched to them by orthology.
Only part of this genome's gene assignments is listed here.
Class: Genetic Information Processing > Folding, sorting and degradation

[Genes]
- ffs (HF996_00240): signal recognition particle 4.5S RNA [K01983]
- secE (HF996_02650): preprotein translocase subunit SecE [K03073]
- secG (HF996_01370): preprotein translocase subunit SecG [K03075]
- secY (HF996_01850): preprotein translocase subunit SecY [K03076]
- ffh (HF996_01700): signal recognition particle subunit SRP54 [K03106; EC 3.6.5.4]
- ftsY (HF996_03475): fused signal recognition particle receptor [K03110]
